One subsystem of AGORA2 Streptococcus mutans ATCC 25175, a genome-scale metabolic model of Streptococcus mutans ATCC 25175, version 2.01: 11 reactions and 10 genes.

reaction | equation | compartment | EC | gene rule | PMID
acyl-carrier protein synthase | apoprotein + Coenzyme A => acyl carrier protein + proton + adenosine 3,5-bismonophosphate(4-) | cytosol | 2.7.8.7 | g.31498.CDS.1008 | -
Pantothenate Kinase | ATP + (R)-Pantothenate => D-4-Phosphopantothenate + ADP + proton | cytosol | 2.7.1.33 | 1257041.3.peg.1008 | -
Phosphopantothenate-Cysteine Ligase | D-4-Phosphopantothenate + ATP + L-cysteine => N-((R)-4-Phosphopantothenoyl)-L-cysteine + AMP + proton + Diphosphate | cytosol | 6.3.2.-, 6.3.2.5 | 1257041.3.peg.960 | -
Phosphopantothenoylcysteine Decarboxylase | N-((R)-4-Phosphopantothenoyl)-L-cysteine + proton => Carbon dioxide + Pantetheine 4-phosphate | cytosol | 4.1.1.36 | 1257041.3.peg.961 | -
Phosphopantetheine Adenylyltransferase (Ec 2.7.7.3) | ATP + proton + Pantetheine 4-phosphate => Dephospho-CoA + Diphosphate | cytosol | - | 1257041.3.peg.464 | -
Dephospho Coenzyme A Kinase | ATP + Dephospho-CoA => ADP + Coenzyme A + proton | cytosol | 2.7.1.24 | 1257041.3.peg.1430 | -
ATP:Pantothenate 4-Phosphotransferase | ATP + pantetheine <=> ADP + proton + Pantetheine 4-phosphate | cytosol | 2.7.1.33 | g.31498.CDS.1415 | -
(R)-4-Phosphopantothenate:L-Cysteine Ligase Ec:6.3.2.5 | D-4-Phosphopantothenate + CTP + L-cysteine => N-((R)-4-Phosphopantothenoyl)-L-cysteine + CMP + proton + Diphosphate | cytosol | 6.3.2.5 | g.31498.CDS.844 | -
2 dehydropantoate formaldehyde lyase 3 methyl 2 oxobutanoate forming | 2-Dehydropantoate <=> 3-methyl-2-oxobutanoate + formaldehyde | cytosol | - | g.31498.CDS.763 | -
3-methyl-2-oxobutanoate hydroxymethyltransferase | 3-methyl-2-oxobutanoate + Water + 5,10-Methylenetetrahydrofolate => 2-Dehydropantoate + 5,6,7,8-Tetrahydrofolate | cytosol | 2.1.2.11 | g.31498.CDS.763 | -
2 dehydropantoate 2 reductase | 2-Dehydropantoate + proton + Nicotinamide adenine dinucleotide phosphate - reduced <=> Nicotinamide adenine dinucleotide phosphate + (R)-Pantoate | cytosol | 1.1.1.169 | g.31498.CDS.28 | -

Genes: g.31498.CDS.763, g.31498.CDS.1008, 1257041.3.peg.1430, g.31498.CDS.28, 1257041.3.peg.1008, 1257041.3.peg.961, 1257041.3.peg.960, 1257041.3.peg.464, g.31498.CDS.1415, g.31498.CDS.844

Subsystem: CoA synthesis